Gut microbiome atlas model msp_0520c: Exchange and demand reactions
Organism: Bacteroides gallinarum (metagenomic species pangenome msp_0520c)
141 reactions.

Boundary reactions, boundary, both ways: Cl-; Cu2+; Mg; Ca2+; H2O; H2; Fe2+; fe3; L-Alanine; L-Arginine; L-Asparagine; L-Aspartate; L-Cysteine; L-Glutamate; L-Glutamine; L-Histidine; L-Isoleucine; L-Leucine; L-Lysine; L-Methionine; L-Phenylalanine; L-Threonine; L-Tryptophan; L-Tyrosine; L-Valine; Glycine; L-Proline; Mn2+; Co2+; Folate; H+; Zn2+; L-Serine.
Boundary reactions, boundary, enters the system: Sulfate; Phosphate; D-Glucose; Adenosine; AMP; Deoxyadenosine; Deoxycytidine; D-Ribose; Heme; HYXN; Inosine; LACT; L-Arabinose; Maltose; Niacin; Pyridoxal; Riboflavin; Sucrose; Thyminose; Uracil; Uridine; PAN; D-Fructose; D-Mannose; L-Rhamnose; Starch; Melibiose; N2.
Boundary reactions, boundary, leaves the system: NH3; Biomass; Butyrate; D-Lactate; Ethanol; Formate; Propionate; CO2; Acetate; Succinate; H2S; Acetaldehyde; Choline; Acetoacetate; Fumarate; indol; Isovaleric acid.
Boundary reactions, boundary, closed by default: Nitrite; O2; Amylotriose; BIOT; Cytidine; Cytosine; D-Alanine; Deoxyguanosine; Deoxyinosine; Deoxyuridine; D-Serine; GLUM; Glycerol; GSH; Guanine; Homocysteine; L-Inositol; Ornithine; PPi; XAN; 5'-Deoxyadenosine; BET; Calomide; Carnosine; Cbl; Citrate; Cys-Gly; Dulcose; Glycolaldehyde; Maltohexaose; Methanol; N-Acetyl-D-glucosamine; PM; Putrescine; Sorbitol; Spermidine; Taurine; Thiamin; TRHL; Oxidized glutathione; Adenine; Nicotinamide; D-Glutamate; Nitrate; N-Acetyl-D-mannosamine; Siroheme; Selenate; Menaquinone 7; 2-Demethylmenaquinone 8; Menaquinone 8; Ubiquinone-8; ABEE; Neu5Ac; Nicotinamide ribonucleotide; 1,2-Diacyl-sn-glycerol dioctadecanoyl; beta D-Galactose; L-Fucose; Arabinan; Amylose; Melitose; H2O2; NO; Sulfite.